Organism: Mus musculus
Category: Metabolite Pathway / Metabolic
Propagated by homology from PW016053

Summary:
Phosphatidylethanolamines (PE) are a class of phospholipids that incorporate a phosphoric acid headgroup into a diacylglycerol backbone. They are the second most abundant phospholipid in eukaryotic cell membranes, and contrary to phosphatidylcholine, it is concentrated with phosphatidylserine in the cell membrane's inner leaflet. In the visualization, all enzymes that are dark green in colour are membrane-localized. The first pathway synthesizes phosphatidylethanolamine from ethanolamine via the Kennedy pathway. First, the cytosol-localized enzyme choline/ethanolamine kinase catalyzes the conversion of choline into phosphocholine. Second, choline-phosphate cytidylyltransferase, localized to the endoplasmic reticulum membrane, catalyzes the conversion of phosphocholine to CDP-choline. Last, choline/ethanolaminephosphotransferase catalyzes phosphatidylcholine biosynthesis from CDP-choline. It requires either magnesium or manganese ions as cofactors. Phosphatidylethanolamine is also synthesized from phosphatidylserine at the mitochondrial inner membrane by phosphatidylserine decarboxylase. Phosphatidylserine, itself, is synthesized using a base-exchange reaction with phosphatidylcholine. This reaction is catalyzed by phosphatidylserine synthase which is located in the endoplasmic reticulum membrane.

Reactions and transport:
1. PC(16:1(9Z)/18:3(9Z,12Z,15Z)) + L-Serine => PS(16:1(9Z)/18:3(9Z,12Z,15Z)) + Choline; catalysed by Phosphatidylserine synthase 1 (Ptdss1); EC 2.7.8.-
2. Transport: PS(16:1(9Z)/18:3(9Z,12Z,15Z)) [Endoplasmic Reticulum Membrane] => PS(16:1(9Z)/18:3(9Z,12Z,15Z)) [Mitochondrial Inner Membrane]
3. PS(16:1(9Z)/18:3(9Z,12Z,15Z)) => PE(16:1(9Z)/18:3(9Z,12Z,15Z)) + Carbon dioxide; catalysed by Phosphatidylserine decarboxylase proenzyme, mitochondrial (Pisd)
4. Transport: PE(16:1(9Z)/18:3(9Z,12Z,15Z)) [Endoplasmic Reticulum Membrane] => PE(16:1(9Z)/18:3(9Z,12Z,15Z)) [Mitochondrial Inner Membrane]
5. Ethanolamine + Adenosine triphosphate => Adenosine diphosphate + Hydrogen Ion + O-Phosphoethanolamine; catalysed by Choline kinase alpha (Chka); EC 2.7.1.82
6. Cytidine triphosphate + O-Phosphoethanolamine => CDP-Ethanolamine + Pyrophosphate; catalysed by Ethanolamine-phosphate cytidylyltransferase (Pcyt2); EC 2.7.7.14
7. CDP-Ethanolamine + DG(16:1(9Z)/18:3(9Z,12Z,15Z)/0:0) => Cytidine monophosphate + PE(16:1(9Z)/18:3(9Z,12Z,15Z)); catalysed by Choline/ethanolaminephosphotransferase 1 (Cept1)

Linked pathways:
Phosphatidylcholine Biosynthesis via PC(16:1(9Z)/18:3(9Z,12Z,15Z))

Proteins:
Phosphatidylserine synthase 1 (Ptdss1, Q99LH2); Ethanolamine-phosphate cytidylyltransferase (Pcyt2, Q922E4); Choline kinase alpha (Chka, O54804); Choline/ethanolaminephosphotransferase 1 (Cept1, Q8BGS7); Phosphatidylserine decarboxylase proenzyme, mitochondrial (Pisd, Q8BSF4)

Metabolites:
Adenosine diphosphate; Adenosine triphosphate; CDP-Ethanolamine; Carbon dioxide; Choline; Cytidine monophosphate; Cytidine triphosphate; DG(16:1(9Z)/18:3(9Z,12Z,15Z)/0:0); Ethanolamine; Hydrogen Ion; L-Serine; O-Phosphoethanolamine; PC(16:1(9Z)/18:3(9Z,12Z,15Z)); PE(16:1(9Z)/18:3(9Z,12Z,15Z)); PS(16:1(9Z)/18:3(9Z,12Z,15Z)); Pyrophosphate

References:
PMID 19468303, PMID 15489334, PMID 15161093, PMID 21183079, PMID 10432300, PMID 16141072, PMID 6862014

Pathway: Phosphatidylethanolamine Biosynthesis PE(16:1(9Z)/18:3(9Z,12Z,15Z)) (SMP0071401, PW072417)